A KEGG organism pathway
Organism: Bradyrhizobium sp. BTAi1 (Prokaryotes > Bacteria > Alphaproteobacteria > Bradyrhizobium) (part 7 of 10)
Derived from the reference map by orthology, which does not show that the pathway is active here.

## Further reactions
* Ubiquinone + NADH + H+ => Ubiquinol + NAD+. Ubiquinone + NADH + H+ + 4 H+ <=> Ubiquinol + NAD+ + 4 H+ (R11945, EC 7.1.1.2). Catalysed by NADH-quinone oxidoreductase subunit A: nuoA (BBta_4563); NADH-quinone oxidoreductase subunit B: nuoB (BBta_4562); NADH-quinone oxidoreductase subunit C: nuoC (BBta_4561); NADH-quinone oxidoreductase subunit D: nuoD (BBta_4560); NADH-quinone oxidoreductase subunit E: nuoE (BBta_4558); NADH-quinone oxidoreductase subunit F: nuoF (BBta_4556); NADH-quinone oxidoreductase subunit G: nuoG (BBta_4555); NADH-quinone oxidoreductase subunit H: nuoH (BBta_4554); NADH-quinone oxidoreductase subunit I: nuoII (BBta_4553); NADH-quinone oxidoreductase subunit J: nuoJ (BBta_4552); NADH-quinone oxidoreductase subunit K: nuoK (BBta_4551); NADH-quinone oxidoreductase subunit L: nuoL (BBta_4550); NADH-quinone oxidoreductase subunit M: nuoM (BBta_4549); NADH-quinone oxidoreductase subunit N: nuoN (BBta_4548).
* D-Ribose 5-phosphate <=> 5-Phospho-alpha-D-ribose 1-diphosphate. ATP + D-Ribose 5-phosphate <=> AMP + 5-Phospho-alpha-D-ribose 1-diphosphate (R01049, EC 2.7.6.1). Catalysed by ribose-phosphate pyrophosphokinase: prs (BBta_1761).
* Thiosulfate <=> Sulfate. Thiosulfate + 5 H2O + 8 Ferricytochrome c <=> 2 Sulfate + 8 Ferrocytochrome c + 10 H+ (R10151). Catalysed by L-cysteine S-thiosulfotransferase: BBta_0694, BBta_2761, BBta_3674; L-cysteine S-thiosulfotransferase: BBta_0697, BBta_2764, BBta_3671; S-sulfosulfanyl-L-cysteine sulfohydrolase: BBta_0692, BBta_3675; sulfane dehydrogenase subunit SoxC: BBta_1894, BBta_3676, BBta_4886; sulfur-oxidizing protein SoxY: BBta_0696, BBta_2763, BBta_3672, BBta_5953; sulfur-oxidizing protein SoxZ: BBta_0695, BBta_2762, BBta_3673; S-disulfanyl-L-cysteine oxidoreductase SoxD: BBta_1895, BBta_3677, BBta_4887.
* Hydrogen sulfide <=> Sulfur. Hydrogen sulfide + 2 Ferricytochrome c <=> Sulfur + 2 Ferrocytochrome c + 2 H+ (R09499, EC 1.8.2.3). Catalysed by sulfide dehydrogenase [flavocytochrome c] flavoprotein chain: BBta_2765.
* 2-Oxoadipate <=> Glutaryl-CoA. 2-Oxoadipate + CoA + NAD+ <=> Glutaryl-CoA + CO2 + NADH + H+ (R01933, EC 1.2.1.-). Catalysed by dihydrolipoyl dehydrogenase: lpd, lpD; 2-oxoglutarate dehydrogenase E2 component (dihydrolipoamide succinyltransferase): sucB.
* 3-Dehydroshikimate <=> 3,4-Dihydroxybenzoate. 3-Dehydroshikimate <=> 3,4-Dihydroxybenzoate + H2O (R01627, EC 4.2.1.118). Catalysed by 3-dehydroshikimate dehydratase: BBta_6113.
* Malonyl-[acyl-carrier protein] + Hexadecanoyl-[acp] <=> 3-Oxostearoyl-[acp]. Hexadecanoyl-[acp] + Malonyl-[acyl-carrier protein] <=> 3-Oxostearoyl-[acp] + Acyl-carrier protein + CO2 (R07762, EC 2.3.1.179, 2.3.1.41). Catalysed by 3-oxoacyl-[acyl-carrier-protein] synthase I: fabB; 3-oxoacyl-[acyl-carrier-protein] synthase II: fabF, BBta_3520.
* 3-Oxostearoyl-[acp] <=> (3R)-3-Hydroxyoctadecanoyl-[acyl-carrier protein]. 3-Oxostearoyl-[acp] + NADPH + H+ <=> (3R)-3-Hydroxyoctadecanoyl-[acyl-carrier protein] + NADP+ (R07763, EC 1.1.1.100). Catalysed by 3-oxoacyl-[acyl-carrier protein] reductase: BBta_1210, fabG, BBta_4242, BBta_6963, BBta_6964, BBta_7764.
* (3R)-3-Hydroxyoctadecanoyl-[acyl-carrier protein] <=> (2E)-Octadecenoyl-[acp]. (3R)-3-Hydroxyoctadecanoyl-[acyl-carrier protein] <=> (2E)-Octadecenoyl-[acp] + H2O (R07764, EC 2.3.1.-, 4.2.1.-). Catalysed by 3-hydroxyacyl-[acyl-carrier-protein] dehydratase: BBta_3521, fabZ.
* (2E)-Octadecenoyl-[acp] <=> Octadecanoyl-[acyl-carrier protein]. (2E)-Octadecenoyl-[acp] + NADH + H+ <=> Octadecanoyl-[acyl-carrier protein] + NAD+ (R07765, EC 1.3.1.9). Catalysed by enoyl-[acyl-carrier protein] reductase I: fabI.
* Retinol <=> Retinal. Retinol + NAD+ <=> Retinal + NADH + H+ (R02124, EC 1.1.1.1). Catalysed by S-(hydroxymethyl)glutathione dehydrogenase / alcohol dehydrogenase: adhC (BBta_5970), adh (BBta_7131); alcohol dehydrogenase, propanol-preferring: BBta_2803, BBta_3825, adhA (BBta_5308), BBta_5755.
* CoA <=> Acyl-carrier protein. CoA + Apo-[acyl-carrier protein] <=> Adenosine 3',5'-bisphosphate + Acyl-carrier protein (R01625, EC 2.7.8.7). Catalysed by holo-[acyl-carrier protein] synthase: acpS (BBta_4685), BBta_7693.
* Pantetheine 4'-phosphate <=> Dephospho-CoA. Dephospho-CoA + H2O <=> Pantetheine 4'-phosphate + AMP (R03036, EC 3.6.1.9). Catalysed by nucleoside triphosphate diphosphatase: BBta_4079.
* Acetyl-CoA <=> Malonyl-CoA. Malonyl-CoA <=> Acetyl-CoA + CO2 (R00233, EC 4.1.1.9). Catalysed by malonyl-CoA decarboxylase: BBta_6289.
* Acetoacetyl-CoA <=> Acetoacetate. Succinyl-CoA + Acetoacetate <=> Succinate + Acetoacetyl-CoA (R00410, EC 2.8.3.5). Catalysed by 3-oxoacid CoA-transferase subunit A: atoD (BBta_6830); 3-oxoacid CoA-transferase subunit B: atoA (BBta_6829).
* Acetoacetyl-CoA <=> (S)-3-Hydroxybutanoyl-CoA. (S)-3-Hydroxybutanoyl-CoA + NADP+ <=> Acetoacetyl-CoA + NADPH + H+ (R01976, EC 1.1.1.157). Catalysed by 3-hydroxybutyryl-CoA dehydrogenase: hbdA, BBta_2678.
* (S)-3-Hydroxybutanoyl-CoA <=> (R)-3-Hydroxybutanoyl-CoA (R03276, EC 5.1.2.3). Catalysed by 3-hydroxyacyl-CoA dehydrogenase / enoyl-CoA hydratase / 3-hydroxybutyryl-CoA epimerase: BBta_0817.
* (R)-3-Hydroxybutanoyl-CoA <=> Poly-beta-hydroxybutyrate. n (R)-3-Hydroxybutanoyl-CoA <=> Poly-beta-hydroxybutyrate + n CoA (R04254, EC 2.3.1.304). Catalysed by poly[(R)-3-hydroxyalkanoate] polymerase subunit PhaC: phbC (BBta_3992), BBta_5757, BBta_7292, BBta_7778.
* Poly-beta-hydroxybutyrate <=> (R)-3-((R)-3-Hydroxybutanoyloxy)butanoate. Poly-beta-hydroxybutyrate + H2O <=> Poly[(R)-3-hydroxybutanoate]x + (R)-3-((R)-3-Hydroxybutanoyloxy)butanoate (R05118, EC 3.1.1.75). Catalysed by poly(3-hydroxybutyrate) depolymerase: BBta_6279, BBta_7656.
* 3-Oxopropanoate <=> beta-Alanine. L-Alanine + 3-Oxopropanoate <=> Pyruvate + beta-Alanine (R00907, EC 2.6.1.18). Catalysed by beta-alanine--pyruvate transaminase: BBta_1722, BBta_7631.
* 3-Oxopropanoate <=> beta-Alanine. beta-Alanine + 2-Oxoglutarate <=> 3-Oxopropanoate + L-Glutamate (R00908, EC 2.6.1.19). Catalysed by 4-aminobutyrate aminotransferase / (S)-3-amino-2-methylpropionate transaminase / 5-aminovalerate transaminase: gabT.
* Propanoyl-CoA <=> Propanoyl phosphate. Propanoyl-CoA + Orthophosphate <=> Propanoyl phosphate + CoA (R00921, EC 2.3.1.8). Catalysed by phosphate acetyltransferase: BBta_7293.
* Methylmalonate <=> (R)-Methylmalonyl-CoA. Methylmalonate + CoA + ATP <=> (R)-Methylmalonyl-CoA + AMP + Diphosphate (R03383, EC 6.2.1.-). Catalysed by malonyl-CoA/methylmalonyl-CoA synthetase: BBta_0226.
* Propanoyl-CoA <=> 2-Methylacetoacetyl-CoA. Propanoyl-CoA + Acetyl-CoA <=> CoA + 2-Methylacetoacetyl-CoA (R00927, EC 2.3.1.16). Catalysed by acetyl-CoA acyltransferase: pimB, BBta_7123.
* 2-Chloro-3-oxoadipate <=> 2,5-Dichloro-4-oxohex-2-enedioate. 2,5-Dichloro-4-oxohex-2-enedioate + 2 NADH + 2 H+ <=> 2-Chloro-3-oxoadipate + Hydrochloric acid + 2 NAD+ (R06848, EC 1.3.1.32). Catalysed by maleylacetate reductase: BBta_5141.
* 2,5-Dichloro-4-oxohex-2-enedioate <=> 2,5-Dichloro-carboxymethylenebut-2-en-4-olide. 2,5-Dichloro-carboxymethylenebut-2-en-4-olide + H2O <=> 2,5-Dichloro-4-oxohex-2-enedioate (R06835, EC 3.1.1.45). Catalysed by carboxymethylenebutenolidase: BBta_2303, BBta_4503, BBta_5221, BBta_5888, BBta_7175, BBta_7870.
* L-Glutamate <=> L-Glutamine. L-Glutamine + H2O <=> L-Glutamate + Ammonia (R00256, EC 3.5.1.2, 6.3.5.5). Catalysed by glutaminase: BBta_3570; carbamoyl-phosphate synthase large subunit: carB; carbamoyl-phosphate synthase small subunit: carA; phosphoribosylformylglycinamidine synthase subunit PurQ / glutaminase: purQ.
* L-Glutamate <=> D-Glutamate (R00260, EC 5.1.1.3). Catalysed by glutamate racemase: murI (BBta_5384).
* 2-Oxoglutarate <=> L-Glutamate. 2 L-Glutamate + NADP+ <=> L-Glutamine + 2-Oxoglutarate + NADPH + H+ (R00114, EC 1.4.1.13). Catalysed by glutamate synthase (NADPH) large chain: gltB; glutamate synthase (NADPH) small chain: gltD.
* L-Glutamate <=> (S)-1-Pyrroline-5-carboxylate. (S)-1-Pyrroline-5-carboxylate + NAD+ + 2 H2O <=> L-Glutamate + NADH + H+ (R00707, EC 1.2.1.88). Catalysed by RHH-type transcriptional regulator, proline utilization regulon repressor / proline dehydrogenase / delta 1-pyrroline-5-carboxylate dehydrogenase: putA.
* 2-Oxoglutarate <=> L-Glutamate. L-Glutamate + NAD+ + H2O <=> 2-Oxoglutarate + Ammonia + NADH + H+ (R00243, EC 1.4.1.3). Catalysed by glutamate dehydrogenase (NAD(P)+): gdh.
* Glyoxylate <=> Glycolate. Glycolate + NADP+ <=> Glyoxylate + NADPH + H+ (R00465, EC 1.1.1.79). Catalysed by glyoxylate/hydroxypyruvate reductase: BBta_1916, BBta_4284, BBta_6900.
* (4R)-4-Hydroxy-2-oxoglutarate <=> L-erythro-4-Hydroxyglutamate. L-erythro-4-Hydroxyglutamate + 2-Oxoglutarate <=> (4R)-4-Hydroxy-2-oxoglutarate + L-Glutamate (R05052, EC 2.6.1.1). Catalysed by aspartate aminotransferase: aatB, aatA.
* L-erythro-4-Hydroxyglutamate <=> L-1-Pyrroline-3-hydroxy-5-carboxylate. L-1-Pyrroline-3-hydroxy-5-carboxylate + NAD+ + 2 H2O <=> L-erythro-4-Hydroxyglutamate + NADH + H+ (R04444, EC 1.2.1.88). Catalysed by RHH-type transcriptional regulator, proline utilization regulon repressor / proline dehydrogenase / delta 1-pyrroline-5-carboxylate dehydrogenase: putA.
* L-erythro-4-Hydroxyglutamate <=> L-1-Pyrroline-3-hydroxy-5-carboxylate. L-1-Pyrroline-3-hydroxy-5-carboxylate + NADP+ + 2 H2O <=> L-erythro-4-Hydroxyglutamate + NADPH + H+ (R04445, EC 1.2.1.88). Catalysed by RHH-type transcriptional regulator, proline utilization regulon repressor / proline dehydrogenase / delta 1-pyrroline-5-carboxylate dehydrogenase: putA.
* L-erythro-4-Hydroxyglutamate <=> L-4-Hydroxyglutamate semialdehyde. L-erythro-4-Hydroxyglutamate + NADH + H+ <=> L-4-Hydroxyglutamate semialdehyde + NAD+ + H2O (R05051, EC 1.2.1.88). Catalysed by RHH-type transcriptional regulator, proline utilization regulon repressor / proline dehydrogenase / delta 1-pyrroline-5-carboxylate dehydrogenase: putA.
* (4R)-4-Hydroxy-2-oxoglutarate <=> L-erythro-4-Hydroxyglutamate. D-Aspartate + (4R)-4-Hydroxy-2-oxoglutarate <=> Oxaloacetate + L-erythro-4-Hydroxyglutamate (R05053, EC 2.6.1.21). Catalysed by D-alanine transaminase: BBta_1647.
* Glyoxylate <=> Glycolate. Glycolate + Acceptor <=> Glyoxylate + Reduced acceptor (R00476, EC 1.1.99.14). Catalysed by glycolate dehydrogenase FAD-linked subunit: glcD; glycolate dehydrogenase FAD-binding subunit: glcE; glycolate dehydrogenase iron-sulfur subunit: glcF.
* L-Serine + Glyoxylate <=> Glycine + Hydroxypyruvate. L-Serine + Pyruvate <=> Hydroxypyruvate + L-Alanine (R00585, EC 2.6.1.51). Catalysed by alanine-glyoxylate transaminase / serine-glyoxylate transaminase / serine-pyruvate transaminase: BBta_0544, BBta_5728, BBta_5729.
* Glycine <=> L-2-Amino-3-oxobutanoic acid. Acetyl-CoA + Glycine <=> CoA + L-2-Amino-3-oxobutanoic acid (R00371, EC 2.3.1.29). Catalysed by glycine C-acetyltransferase: BBta_1580.
* Glycine <=> L-Threonine. L-Threonine <=> Glycine + Acetaldehyde (R00751, EC 4.1.2.48). Catalysed by threonine aldolase: BBta_5390.
* alpha-Aminopropiononitrile <=> Alanine. alpha-Aminopropiononitrile + 2 H2O <=> Alanine + Ammonia (R03542, EC 3.5.5.1). Catalysed by nitrilase: nitA (BBta_4766).
* gamma-Amino-gamma-cyanobutanoate <=> Glutamate. gamma-Amino-gamma-cyanobutanoate + 2 H2O <=> Glutamate + Ammonia (R01887, EC 3.5.5.1). Catalysed by nitrilase: nitA.
* L-Aspartate <=> D-Aspartate (R00491, EC 5.1.1.13). Catalysed by aspartate racemase: BBta_4741.
* Oxaloacetate <=> Pyruvate. Oxaloacetate <=> Pyruvate + CO2 (R00217, EC 4.1.1.112). Catalysed by oxaloacetate decarboxylase: BBta_4901.
* Pyruvate <=> (S)-Lactate. (S)-Lactate + 2 Ferricytochrome c <=> Pyruvate + 2 Ferrocytochrome c + 2 H+ (R00196, EC 1.1.2.3). Catalysed by L-lactate dehydrogenase (cytochrome): BBta_1816.
* Acetate <=> Acetyl-CoA. ATP + Acetate + CoA <=> ADP + Acetyl-CoA + Orthophosphate (R00229, EC 6.2.1.13). Catalysed by acetate---CoA ligase (ADP-forming): BBta_5094.
* Acetate <=> Acetyl adenylate. ATP + Acetate <=> Diphosphate + Acetyl adenylate (R00316, EC 6.2.1.1). Catalysed by acetyl-CoA synthetase: acsA, BBta_3582, BBta_6789.
* Acetyl adenylate <=> Acetyl-CoA. Acetyl adenylate + CoA <=> AMP + Acetyl-CoA (R00236, EC 6.2.1.1). Catalysed by acetyl-CoA synthetase: acsA, BBta_3582, BBta_6789.
* Acetaldehyde <=> Acetate. Acetaldehyde + NAD+ + H2O <=> Acetate + NADH + H+ (R00710, EC 1.2.1.3). Catalysed by aldehyde dehydrogenase (NAD+): BBta_1974, BBta_2831, BBta_3841, BBta_7827.
* Acetaldehyde <=> Acetate. Acetaldehyde + NADP+ + H2O <=> Acetate + NADPH + H+ (R00711, EC 1.2.1.-). Catalysed by aldehyde dehydrogenase: aldB (BBta_6715).
* Methylphosphonate <=> alpha-D-Ribose 1-methylphosphonate 5-triphosphate. ATP + Methylphosphonate <=> alpha-D-Ribose 1-methylphosphonate 5-triphosphate + Adenine (R10185, EC 2.7.8.37). Catalysed by alpha-D-ribose 1-methylphosphonate 5-triphosphate synthase subunit PhnL: phnL (BBta_5843); alpha-D-ribose 1-methylphosphonate 5-triphosphate synthase subunit PhnI: BBta_5846; alpha-D-ribose 1-methylphosphonate 5-triphosphate synthase subunit PhnH: BBta_5847; alpha-D-ribose 1-methylphosphonate 5-triphosphate synthase subunit PhnG: phnG (BBta_5848).
* alpha-D-Ribose 1-methylphosphonate 5-triphosphate <=> alpha-D-Ribose 1-methylphosphonate 5-phosphate. alpha-D-Ribose 1-methylphosphonate 5-triphosphate + H2O <=> alpha-D-Ribose 1-methylphosphonate 5-phosphate + Diphosphate (R10186, EC 3.6.1.63). Catalysed by alpha-D-ribose 1-methylphosphonate 5-triphosphate diphosphatase: phnM (BBta_5842), BBta_5860.
* alpha-D-Ribose 1-methylphosphonate 5-phosphate <=> alpha-D-Ribose 1,2-cyclic phosphate 5-phosphate. alpha-D-Ribose 1-methylphosphonate 5-phosphate + S-Adenosyl-L-methionine + Reduced acceptor <=> alpha-D-Ribose 1,2-cyclic phosphate 5-phosphate + Methane + L-Methionine + 5'-Deoxyadenosine + Acceptor (R10204, EC 4.7.1.1). Catalysed by alpha-D-ribose 1-methylphosphonate 5-phosphate C-P lyase: BBta_5845.
* alpha-D-Ribose 1,2-cyclic phosphate 5-phosphate <=> D-Ribose 1,5-bisphosphate. alpha-D-Ribose 1,2-cyclic phosphate 5-phosphate + H2O <=> D-Ribose 1,5-bisphosphate (R10205, EC 3.1.4.55). Catalysed by phosphoribosyl 1,2-cyclic phosphate phosphodiesterase: BBta_4098.
* D-Ribose 1,5-bisphosphate <=> 5-Phospho-alpha-D-ribose 1-diphosphate. D-Ribose 1,5-bisphosphate + ATP <=> 5-Phospho-alpha-D-ribose 1-diphosphate + ADP (R06836, EC 2.7.4.23). Catalysed by ribose 1,5-bisphosphokinase: phnN (BBta_5841).
* Pyruvate <=> (R)-Lactate. (R)-Lactate + 2 Ferricytochrome c <=> Pyruvate + 2 Ferrocytochrome c + 2 H+ (R00197, EC 1.1.2.4). Catalysed by D-lactate dehydrogenase (cytochrome): BBta_6133.
* Acetyl phosphate <=> Acetate. Acetyl phosphate + H2O <=> Acetate + Orthophosphate (R00317, EC 3.6.1.7). Catalysed by acylphosphatase: BBta_4900.
* Pyruvate <=> L-Cysteine. L-Cysteine + H2O <=> Hydrogen sulfide + Pyruvate + Ammonia (R00782, EC 4.4.1.13). Catalysed by cysteine-S-conjugate beta-lyase: metC, BBta_3953, BBta_p0051.
* L-Cystine <=> Thiocysteine. L-Cystine + H2O <=> Pyruvate + Ammonia + Thiocysteine (R02408, EC 4.4.1.13). Catalysed by cysteine-S-conjugate beta-lyase: metC, BBta_3953, BBta_p0051.
* L-Cysteate <=> 3-Sulfopyruvate. L-Cysteate + 2-Oxoglutarate <=> 3-Sulfopyruvate + L-Glutamate (R02433, EC 2.6.1.1). Catalysed by aspartate aminotransferase: aatB, aatA.
* Pyruvate <=> D-Alanine. D-Alanine + 2-Oxoglutarate <=> Pyruvate + D-Glutamate (R01148, EC 2.6.1.21). Catalysed by D-alanine transaminase: BBta_1647.
* D-Alanine <=> D-Alanyl-D-alanine. ATP + 2 D-Alanine <=> ADP + Orthophosphate + D-Alanyl-D-alanine (R01150, EC 6.3.2.4). Catalysed by D-alanine-D-alanine ligase: ddlA (BBta_5374), ddlB (BBta_6169).
* Pyruvate <=> D-Alanine. D-Amino acid + Pyruvate <=> 2-Oxo acid + D-Alanine (R01344, EC 2.6.1.21). Catalysed by D-alanine transaminase: BBta_1647.
* Pyruvate <=> Mercaptopyruvate. Mercaptopyruvate + Thioredoxin <=> Hydrogen sulfide + Pyruvate + Thioredoxin disulfide (R03105, EC 2.8.1.2). Catalysed by thiosulfate/3-mercaptopyruvate sulfurtransferase: BBta_2500, BBta_5416, BBta_5914, sseA (BBta_6256), BBta_7246, BBta_7251.
* Pyruvate <=> Acetate. Pyruvate + Ubiquinone + H2O <=> Acetate + Ubiquinol + CO2 (R03145, EC 1.2.5.1). Catalysed by pyruvate dehydrogenase (quinone): poxB (BBta_0892).
* 3-Sulfinylpyruvate <=> 3-Sulfino-L-alanine. 3-Sulfino-L-alanine + 2-Oxoglutarate <=> 3-Sulfinylpyruvate + L-Glutamate (R02619, EC 2.6.1.1). Catalysed by aspartate aminotransferase: aatB, aatA.
* L-Cysteine + [Enzyme]-cysteine <=> [Enzyme]-S-sulfanylcysteine. [Enzyme]-cysteine + L-Cysteine <=> [Enzyme]-S-sulfanylcysteine + L-Alanine (R07460, EC 2.8.1.7). Catalysed by cysteine desulfurase: nifS (BBta_3965), nifS (BBta_5907).
* Mercaptopyruvate <=> L-Cysteine. L-Cysteine + 2-Oxoglutarate <=> Mercaptopyruvate + Glutamate (R00896, EC 2.6.1.1). Catalysed by aspartate aminotransferase: aatB, aatA.
* Phosphoenolpyruvate <=> Pyruvate. Nucleoside triphosphate + Pyruvate <=> NDP + Phosphoenolpyruvate (R02320, EC 2.7.1.40). Catalysed by pyruvate kinase: ttuE, pyk.
* Oxaloacetate <=> L-Aspartate. L-Aspartate + H2O + Oxygen <=> Oxaloacetate + Ammonia + Hydrogen peroxide (R00357, EC 1.4.3.16). Catalysed by L-aspartate oxidase: nadB.
* Glyoxylate <=> Glycolate. Glycolate + NAD+ <=> Glyoxylate + NADH + H+ (R00717, EC 1.1.1.26). Catalysed by glyoxylate reductase: BBta_0073.
* 2-Oxoglutarate <=> Succinyl-CoA. 2-Oxoglutarate + CoA + NAD+ <=> Succinyl-CoA + CO2 + NADH + H+ (R08549, EC 1.2.1.105). Catalysed by 2-oxoglutarate dehydrogenase E1 component: sucA; dihydrolipoyl dehydrogenase: lpd, lpD; 2-oxoglutarate dehydrogenase E2 component (dihydrolipoamide succinyltransferase): sucB.
* D-Glutamate <=> D-Glutamine. D-Glutamine + H2O <=> D-Glutamate + Ammonia (R01579, EC 3.5.1.2). Catalysed by glutaminase: BBta_3570; phosphoribosylformylglycinamidine synthase subunit PurQ / glutaminase: purQ.
* (3S)-Citramalyl-CoA <=> (S)-2-Methylmalate. Succinyl-CoA + (S)-2-Methylmalate <=> Succinate + (3S)-Citramalyl-CoA (R03154, EC 2.8.3.22). Catalysed by itaconate CoA-transferase: BBta_4823, BBta_6664.
* Long-chain acyl-[acyl-carrier protein] <=> 5'-Methylthioadenosine. Acyl-[acyl-carrier protein] + S-Adenosyl-L-methionine <=> Acyl-carrier protein + 5'-Methylthioadenosine + N-Acyl-L-homoserine lactone (R08940, EC 2.3.1.184). Catalysed by acyl homoserine lactone synthase: BBta_5196; acyl homoserine lactone synthase: traI (BBta_p0259).
* Succinate semialdehyde <=> 2,4-Dihydroxyhept-2-enedioate. Succinate semialdehyde + Pyruvate <=> 2,4-Dihydroxyhept-2-enedioate (R01647, EC 4.1.2.52). Catalysed by 4-hydroxy-2-oxoheptanedioate aldolase: BBta_2944, BBta_5385.
* 2-Methylpropanoyl-CoA <=> 2-Methylprop-2-enoyl-CoA. 2-Methylpropanoyl-CoA + Acceptor <=> 2-Methylprop-2-enoyl-CoA + Reduced acceptor (R02661, EC 1.3.8.7). Catalysed by acyl-CoA dehydrogenase: BBta_0668, BBta_2922, BBta_3566, BBta_5105, BBta_7534, BBta_7841.
* 2-Methylprop-2-enoyl-CoA <=> (S)-3-Hydroxyisobutyryl-CoA. 2-Methylprop-2-enoyl-CoA + H2O <=> (S)-3-Hydroxyisobutyryl-CoA (R04224, EC 4.2.1.17). Catalysed by enoyl-CoA hydratase: BBta_3005; 3-hydroxyacyl-CoA dehydrogenase / enoyl-CoA hydratase / 3-hydroxybutyryl-CoA epimerase: BBta_0817.
* (S)-3-Hydroxyisobutyrate <=> (S)-Methylmalonate semialdehyde. (S)-3-Hydroxyisobutyrate + NAD+ <=> (S)-Methylmalonate semialdehyde + NADH + H+ (R05066, EC 1.1.1.31). Catalysed by 3-hydroxyisobutyrate dehydrogenase: BBta_0929, BBta_1985, BBta_3463, BBta_3581, BBta_5125.
* (S)-Methylmalonate semialdehyde <=> Propanoyl-CoA. (S)-Methylmalonate semialdehyde + CoA + NAD+ <=> Propanoyl-CoA + CO2 + NADH + H+ (R00935, EC 1.2.1.27). Catalysed by malonate-semialdehyde dehydrogenase (acetylating) / methylmalonate-semialdehyde dehydrogenase: BBta_3578.
* (S)-Methylmalonate semialdehyde <=> Methylmalonate. (S)-Methylmalonate semialdehyde + NAD+ + H2O <=> Methylmalonate + NADH + H+ (R03869, EC 1.2.1.3). Catalysed by aldehyde dehydrogenase (NAD+): BBta_1974, BBta_2831, BBta_3841, BBta_7827.
* (S)-Methylmalonate semialdehyde <=> L-3-Aminoisobutanoate. L-Alanine + (S)-Methylmalonate semialdehyde <=> Pyruvate + L-3-Aminoisobutanoate (R04187, EC 2.6.1.18). Catalysed by beta-alanine--pyruvate transaminase: BBta_1722, BBta_7631.
* (S)-Methylmalonate semialdehyde <=> L-3-Aminoisobutanoate. L-3-Aminoisobutanoate + 2-Oxoglutarate <=> (S)-Methylmalonate semialdehyde + L-Glutamate (R04188, EC 2.6.1.22). Catalysed by 4-aminobutyrate aminotransferase / (S)-3-amino-2-methylpropionate transaminase / 5-aminovalerate transaminase: gabT.
* D-Phenylalanine <=> Phenylpyruvate. D-Phenylalanine + H2O + Quinone <=> Phenylpyruvate + Ammonia + Hydroquinone (R01374, EC 1.4.5.1). Catalysed by D-amino-acid dehydrogenase: BBta_1259.
* Phenylpyruvate <=> 2-Hydroxyphenylacetate. Phenylpyruvate + Oxygen <=> 2-Hydroxyphenylacetate + CO2 (R01372, EC 1.13.11.27). Catalysed by 4-hydroxyphenylpyruvate dioxygenase: hpd.
* D-Phenylalanine <=> Phenylpyruvate. D-Phenylalanine + 2-Oxoglutarate <=> Phenylpyruvate + D-Glutamate (R01582, EC 2.6.1.21). Catalysed by D-alanine transaminase: BBta_1647.
* 2-Phenylacetamide <=> Phenylacetic acid. 2-Phenylacetamide + H2O <=> Phenylacetic acid + Ammonia (R02540, EC 3.5.1.4). Catalysed by amidase: amiE (BBta_1958), bam (BBta_2081), bam (BBta_2400), BBta_2877, BBta_3796, BBta_4447, BBta_5240, BBta_6135, BBta_6296, BBta_7130, BBta_7187.
* Benzene-1,2,4-triol <=> 2-Maleylacetate. Benzene-1,2,4-triol + Oxygen <=> 2-Maleylacetate (R03891, EC 1.13.11.37). Catalysed by hydroxyquinol 1,2-dioxygenase: BBta_2816.
* Benzene-1,2,4-triol <=> 3-Hydroxy-cis,cis-muconate. Benzene-1,2,4-triol + Oxygen <=> 3-Hydroxy-cis,cis-muconate (R04061, EC 1.13.11.37). Catalysed by hydroxyquinol 1,2-dioxygenase: BBta_2816.
* 2,5-Dihydroxybenzoate <=> Maleylpyruvate. 2,5-Dihydroxybenzoate + Oxygen <=> Maleylpyruvate (R02656, EC 1.13.11.4). Catalysed by gentisate 1,2-dioxygenase: BBta_3243, BBta_7501.
* 3-Fumarylpyruvate <=> Fumarate + Pyruvate. 3-Fumarylpyruvate + H2O <=> Fumarate + Pyruvate (R01085, EC 3.7.1.20). Catalysed by fumarylpyruvate hydrolase: BBta_5676, BBta_5977.
* L-Phenylalanine <=> 2-Phenylacetamide. L-Phenylalanine + Oxygen <=> 2-Phenylacetamide + CO2 (R00698, EC 1.11.1.21). Catalysed by catalase-peroxidase: katG (BBta_6389).
* L-Phenylalanine <=> Phenethylamine. L-Phenylalanine <=> Phenethylamine + CO2 (R00699, EC 4.1.1.28). Catalysed by aromatic-L-amino-acid/L-tryptophan decarboxylase: BBta_5531.
* Mandelonitrile <=> Prunasin. Prunasin + H2O <=> Mandelonitrile + D-Glucose (R02558, EC 3.2.1.21). Catalysed by beta-glucosidase: BBta_4086, BBta_6477.
* Prunasin <=> Amygdalin. Prunasin + D-Glucose <=> Amygdalin + H2O (R02985, EC 3.2.1.21). Catalysed by beta-glucosidase: BBta_4086, BBta_6477.
* Quercetin <=> Isoquercitrin. Isoquercitrin + H2O <=> Quercetin + beta-D-Glucose (R13065, EC 3.2.1.21). Catalysed by beta-glucosidase: BBta_4086, BBta_6477.
* Ferulate <=> Feruloyl-CoA. Ferulate + CoA + ATP <=> Feruloyl-CoA + Products of ATP breakdown (R05744, EC 6.2.1.34). Catalysed by trans-feruloyl-CoA synthase: BBta_5153, fadD (BBta_6949), BBta_7092, BBta_7119.
* 4-Coumaryl alcohol <=> p-Hydroxyphenyl lignin (R04007, EC 1.11.1.21). Catalysed by catalase-peroxidase: katG.
* Coniferyl alcohol <=> Guaiacyl lignin (R02596, EC 1.11.1.21). Catalysed by catalase-peroxidase: katG.
* Sinapyl alcohol <=> Syringyl lignin (R03919, EC 1.11.1.21). Catalysed by catalase-peroxidase: katG.
* Itaconate <=> Itaconyl-CoA. ATP + Itaconate + CoA <=> ADP + Orthophosphate + Itaconyl-CoA (R02404, EC 6.2.1.5). Catalysed by succinyl-CoA synthetase alpha subunit: sucD; succinyl-CoA synthetase beta subunit: sucC.
* Itaconate <=> Itaconyl-CoA. Succinyl-CoA + Itaconate <=> Succinate + Itaconyl-CoA (R02407, EC 2.8.3.-). Catalysed by itaconate CoA-transferase: BBta_4823, BBta_6664.
* D-Ribulose 5-phosphate <=> D-Ribulose. ATP + D-Ribulose <=> ADP + D-Ribulose 5-phosphate (R01526, EC 2.7.1.47). Catalysed by D-ribulokinase: BBta_0920; D-ribulokinase: BBta_3223.
* D-Ribulose <=> Ribitol. Ribitol + NAD+ <=> D-Ribulose + NADH + H+ (R01895, EC 1.1.1.56). Catalysed by ribitol 2-dehydrogenase: rbtD (BBta_0884).
* GTP <=> GMP. GTP + H2O <=> GMP + Diphosphate (R00426, EC 3.6.1.9). Catalysed by nucleoside triphosphate diphosphatase: BBta_4079.
* GTP <=> Guanosine 3'-diphosphate 5'-triphosphate. ATP + GTP <=> AMP + Guanosine 3'-diphosphate 5'-triphosphate (R00429, EC 2.7.6.5). Catalysed by GTP diphosphokinase / guanosine-3',5'-bis(diphosphate) 3'-diphosphatase: relA (BBta_4687).
* Guanosine 3'-diphosphate 5'-triphosphate <=> Guanosine 3',5'-bis(diphosphate). Guanosine 3'-diphosphate 5'-triphosphate + H2O <=> Guanosine 3',5'-bis(diphosphate) + Orthophosphate (R03409, EC 3.6.1.11, 3.6.1.40). Catalysed by exopolyphosphatase / guanosine-5'-triphosphate,3'-diphosphate pyrophosphatase: BBta_3596, BBta_3848.
* Guanosine 3',5'-bis(diphosphate) <=> GDP. Guanosine 3',5'-bis(diphosphate) + H2O <=> GDP + Diphosphate (R00336, EC 3.1.7.2). Catalysed by GTP diphosphokinase / guanosine-3',5'-bis(diphosphate) 3'-diphosphatase: relA.
* GDP <=> GTP. GTP + Pyruvate <=> GDP + Phosphoenolpyruvate (R00430, EC 2.7.1.40). Catalysed by pyruvate kinase: ttuE, pyk.
* GTP <=> 3',5'-Cyclic GMP. GTP <=> 3',5'-Cyclic GMP + Diphosphate (R00434, EC 4.6.1.1). Catalysed by adenylate cyclase: BBta_1968, BBta_2471, BBta_3052, BBta_4661, BBta_5176, BBta_5302, BBta_5435, cyaA (BBta_6677), BBta_7152.
* Guanine <=> GMP. GMP + Diphosphate <=> Guanine + 5-Phospho-alpha-D-ribose 1-diphosphate (R01229, EC 2.4.2.22). Catalysed by xanthine phosphoribosyltransferase: gpt (BBta_5270).
* Xanthine <=> Xanthosine 5'-phosphate. Xanthosine 5'-phosphate + Diphosphate <=> Xanthine + 5-Phospho-alpha-D-ribose 1-diphosphate (R02142, EC 2.4.2.22). Catalysed by xanthine phosphoribosyltransferase: gpt.
* Xanthosine 5'-phosphate <=> Xanthosine. Xanthosine 5'-phosphate + H2O <=> Xanthosine + Orthophosphate (R02719, EC 3.1.3.5). Catalysed by 5'-nucleotidase: BBta_2482; 5'/3'-nucleotidase: surE.
* dGTP <=> dGMP. dGTP + H2O <=> dGMP + Diphosphate (R01855, EC 3.6.1.-). Catalysed by XTP/dITP diphosphohydrolase: BBta_0185.
* dGTP <=> Deoxyguanosine. dGTP + H2O <=> Deoxyguanosine + Triphosphate (R01856, EC 3.1.5.1). Catalysed by dGTPase: BBta_4424.
* Deoxyguanosine <=> dGMP. dGMP + H2O <=> Deoxyguanosine + Orthophosphate (R01968, EC 3.1.3.5, 3.1.3.89). Catalysed by 5'-nucleotidase: BBta_2482; 5'/3'-nucleotidase: surE; 5'-nucleotidase: BBta_2373.
* Dihydrofolate <=> Folate. Dihydrofolate + NAD+ <=> Folate + NADH + H+ (R02235, EC 1.5.1.3). Catalysed by dihydrofolate reductase: folA.
* Folate <=> Tetrahydrofolate. Tetrahydrofolate + 2 NAD+ <=> Folate + 2 NADH + 2 H+ (R00937, EC 1.5.1.3). Catalysed by dihydrofolate reductase: folA.
* Tetrahydrofolate <=> 10-Formyltetrahydrofolate. 10-Formyltetrahydrofolate + H2O <=> Formate + Tetrahydrofolate (R00944, EC 3.5.1.10). Catalysed by formyltetrahydrofolate deformylase: purU (BBta_5709).
* Folinic acid <=> 5,10-Methenyltetrahydrofolate. ATP + Folinic acid + H+ <=> ADP + Orthophosphate + 5,10-Methenyltetrahydrofolate (R02301, EC 6.3.3.2). Catalysed by 5-formyltetrahydrofolate cyclo-ligase: BBta_6914.
* Tetrahydrofolate <=> 10-Formyltetrahydrofolate. L-Methionyl-tRNA + 10-Formyltetrahydrofolate <=> Tetrahydrofolate + N-Formylmethionyl-tRNA (R03940, EC 2.1.2.9). Catalysed by methionyl-tRNA formyltransferase: BBta_3156, BBta_4344, fmt (BBta_7336).
* Tetrahydrofolate <=> 5,10-Methenyltetrahydrofolate. 5'-Phosphoribosylglycinamide + 5,10-Methenyltetrahydrofolate + H2O <=> 5'-Phosphoribosyl-N-formylglycinamide + Tetrahydrofolate (R04326, EC 2.1.2.2). Catalysed by phosphoribosylglycinamide formyltransferase 1: purN.
* Folate <=> Tetrahydrofolate. Tetrahydrofolate + 2 NADP+ <=> Folate + 2 NADPH + 2 H+ (R00940, EC 1.5.1.3). Catalysed by dihydrofolate reductase: folA.
* Dihydrofolate <=> Folate. Dihydrofolate + NADP+ <=> Folate + NADPH + H+ (R02236, EC 1.5.1.3). Catalysed by dihydrofolate reductase: folA.
* L-Methionine <=> Methanethiol. O-Acetyl-L-homoserine + Methanethiol <=> L-Methionine + Acetate (R00651, EC 2.5.1.49). Catalysed by O-acetylhomoserine (thiol)-lyase: oahs (BBta_2509), metC (BBta_3176), metC (BBta_4596).
* Thiosulfate <=> Sulfite. Thiosulfate + Cyanide ion <=> Sulfite + Thiocyanate (R01931, EC 2.8.1.1). Catalysed by thiosulfate/3-mercaptopyruvate sulfurtransferase: BBta_2500, BBta_5416, BBta_5914, sseA, BBta_7246, BBta_7251.
* AMP <=> Adenine. AMP + H2O <=> Adenine + D-Ribose 5-phosphate (R00182, EC 3.2.2.4). Catalysed by AMP nucleosidase: amn (BBta_2704).
* Adenosine <=> Adenine. Adenosine + Orthophosphate <=> Adenine + alpha-D-Ribose 1-phosphate (R01561, EC 2.4.2.1). Catalysed by purine-nucleoside/S-methyl-5'-thioadenosine phosphorylase / adenosine deaminase: BBta_1763.
* AMP <=> Adenine. AMP + Diphosphate <=> Adenine + 5-Phospho-alpha-D-ribose 1-diphosphate (R00190, EC 2.4.2.7). Catalysed by adenine phosphoribosyltransferase: apt (BBta_2310).
* ATP <=> AMP. ATP + H2O <=> AMP + Diphosphate (R00087, EC 3.6.1.9). Catalysed by nucleoside triphosphate diphosphatase: BBta_4079.
* ATP <=> 3',5'-Cyclic AMP. ATP <=> 3',5'-Cyclic AMP + Diphosphate (R00089, EC 4.6.1.1). Catalysed by adenylate cyclase: BBta_1968, BBta_2471, BBta_3052, BBta_4661, BBta_5176, BBta_5302, BBta_5435, cyaA, BBta_7152.
* 3',5'-Cyclic AMP <=> AMP. 3',5'-Cyclic AMP + H2O <=> AMP (R00191, EC 3.1.4.53). Catalysed by 3',5'-cyclic-AMP phosphodiesterase: BBta_5850.
* dATP <=> dADP. dATP + Pyruvate <=> dADP + Phosphoenolpyruvate (R01138, EC 2.7.1.40). Catalysed by pyruvate kinase: ttuE, pyk.

This pathway is Metabolic pathways - Bradyrhizobium sp. BTAi1.
KEGG pathway bbt01100
